Path2Models BMID000000141136: Chloroalkane and chloroalkene degradation
Organism: Methanococcus maripaludis X1
1 reaction and 4 genes.
The model assigns no subsystems; reactions are grouped by the KEGG pathway of their KEGG reaction, so a group may be only a fragment of its pathway. Arrows are two-way because the pipeline did not curate directions.

- 2 H(+) + reduced ferredoxin + H2O + ATP + acetylene <=> oxidized ferredoxin + ADP + phosphate + ethene in the intracellular. reduced ferredoxin:acetylene oxidoreductase (ATP-hydrolysing) (EC 1.18.6.1), encoded by nifH [GYY_00750] or nifH [GYY_04960] or GYY_RS04875 [GYY_04975] or GYY_RS04880 [GYY_04980] or GYY_RS04890 [GYY_04990].

Genes: nifH, GYY_RS04875, GYY_RS04880, GYY_RS04890